One subsystem of SRR9220221.asm1 (Gibbons-Lab/2021_microbiome_course_data), a genome-scale metabolic model of an organism or community that the file does not name: 160 reactions and 182 genes.
The model file names no subsystems; reactions are grouped by the subsystem or pathway that their identifiers have in BiGG, VMH, KEGG or MetaCyc, so a group may be only a fragment of its pathway.

1. P-aminobenzoyl-glutamate hydrolase
   4-aminobenzoyl-glutamate + H2O <-> 4-Aminobenzoate + L-Glutamate  (cytosol)
   Genes: k141_234_80 and k141_234_81

2. Dihydropteroate synthase, EC 2.5.1.15
   4-Aminobenzoate + 6-hydroxymethyl-dihydropterin pyrophosphate -> Dihydropteroate + Diphosphate  (cytosol)
   Genes: k141_72_46

3. Dihydrofolate synthase, EC 6.3.2.12, 6.3.2.17
   ATP + Dihydropteroate + L-Glutamate -> ADP + 7,8-Dihydrofolate + H+ + Phosphate  (cytosol)
   Genes: k141_109_130

4. Dihydrofolate reductase, EC 1.5.1.3
   7,8-Dihydrofolate + H+ + NADPH <-> NADP+ + 5,6,7,8-Tetrahydrofolate  (cytosol)
   Genes: k141_128_6 or k141_231_47 or k141_273_63 or k141_279_23 or k141_72_46

5. Gamma-glutamylcysteine synthetase, EC 6.3.2.2
   ATP + L-Cysteine + L-Glutamate -> ADP + Gamma-L-Glutamyl-L-cysteine + H+ + Phosphate  (cytosol)
   Genes: k141_53_32

6. Glutathione synthetase, EC 6.3.2.3
   ATP + Gamma-L-Glutamyl-L-cysteine + Glycine -> ADP + Reduced glutathione + H+ + Phosphate  (cytosol)
   Genes: k141_28_20

7. Formaldehyde glutathione ligase (spontaneous), EC 4.4.1.22
   Formaldehyde + Reduced glutathione <-> Hydroxymethylglutathione  (cytosol)
   Genes: none (spontaneous)

8. Formaldehyde dehydrogenase, EC 1.1.1.284
   Hydroxymethylglutathione + NAD+ <-> S-Formylglutathione + H+ + NADH  (cytosol)
   Genes: k141_214_15

9. S-Formylglutathione hydralase, EC 3.1.2.12
   S-Formylglutathione + H2O -> Formate + Reduced glutathione + H+  (cytosol)
   Genes: k141_184_21 or k141_214_14

10. Glutathione oxidoreductase, EC 1.8.1.7
   Oxidized glutathione + H+ + NADPH <-> 2 Reduced glutathione + NADP+  (cytosol)
   Genes: k141_145_175 or k141_158_53 or k141_6_69 or (k141_145_175 and k141_217_41)

11. Glutamyl-tRNA synthetase, EC 6.1.1.17, 6.1.1.24
   ATP + L-Glutamate + TRNA (Glu) -> AMP + L-Glutamyl-tRNA(Glu) + Diphosphate  (cytosol)
   Genes: k141_232_34 or k141_279_1

12. Glutamyl-tRNA reductase, EC 1.2.1.70
   L-Glutamyl-tRNA(Glu) + H+ + NADPH -> L-Glutamate 1-semialdehyde + NADP+ + TRNA (Glu)  (cytosol)
   Genes: k141_98_7

13. Glutamate-1-semialdehyde aminotransferase, EC 5.4.3.8
   L-Glutamate 1-semialdehyde <-> 5-Amino-4-oxopentanoate  (cytosol)
   Genes: k141_21_21

14. Porphobilinogen synthase, EC 4.2.1.24
   2 5-Amino-4-oxopentanoate -> 2 H2O + H+ + Porphobilinogen  (cytosol)
   Genes: k141_214_24

15. Hydroxymethylbilane synthase, EC 2.5.1.61, 4.3.1.8
   H2O + 4 Porphobilinogen -> Hydroxymethylbilane + 4 Ammonium  (cytosol)
   Genes: k141_65_38

16. Uroporphyrinogen-III synthase, EC 4.2.1.75
   Hydroxymethylbilane -> H2O + Uroporphyrinogen III  (cytosol)
   Genes: k141_145_31 or k141_65_37

17. Uroporphyrinogen methyltransferase, EC 2.1.1.107
   2 S-Adenosyl-L-methionine + Uroporphyrinogen III -> 2 S-Adenosyl-L-homocysteine + Dihydrosirohydrochlorin + H+  (cytosol)
   Genes: k141_145_31 or k141_65_36

18. Sirohydrochlorin dehydrogenase (NAD), EC 1.3.1.76
   Dihydrosirohydrochlorin + NAD+ -> H+ + NADH + Sirohydrochlorin  (cytosol)
   Genes: k141_145_31

19. Sirohydrochlorin ferrochelatase, EC 4.99.1.4
   Fe2+ + Sirohydrochlorin -> 3 H+ + Siroheme  (cytosol)
   Genes: k141_145_31

20. Uroporphyrinogen decarboxylase (uroporphyrinogen III), EC 4.1.1.37
   4 H+ + Uroporphyrinogen III -> 4 CO2 + Coproporphyrinogen III  (cytosol)
   Genes: k141_141_18

21. Coproporphyrinogen oxidase (O2 required), EC 1.3.3.3
   Coproporphyrinogen III + 2 H+ + O2 -> 2 CO2 + 2 H2O + Protoporphyrinogen IX  (cytosol)
   Genes: k141_279_33 or k141_28_28 or (k141_269_33 and k141_28_28)

22. Protoporphyrinogen oxidase (aerobic), EC 1.3.3.4
   1.5 O2 + Protoporphyrinogen IX -> 3 H2O + Protoporphyrin  (cytosol)
   Genes: k141_65_95 or k141_98_5

23. Ferrochelatase, EC 4.99.1.1
   Fe2+ + Protoporphyrin -> 2 H+ + Protoheme  (cytosol)
   Genes: k141_208_116 or k141_227_5 or k141_279_28

24. Heme O synthase, EC 2.5.1.-
   Farnesyl diphosphate + H2O + Protoheme -> Heme O C49H56FeN4O5 + Diphosphate  (cytosol)
   Genes: k141_100_16

25. Protoporphyrinogen oxidase (anaerobic), EC 1.3.3.4
   3 Fumarate + Protoporphyrinogen IX -> Protoporphyrin + 3 Succinate  (cytosol)
   Genes: k141_65_95

26. Oxygen Independent coproporphyrinogen-III oxidase, EC 1.3.98.3, 1.3.99.22
   2 S-Adenosyl-L-methionine + Coproporphyrinogen III -> 2 CO2 + 2 5'-Deoxyadenosine + 2 L-Methionine + Protoporphyrinogen IX  (cytosol)
   Genes: k141_269_33 or k141_28_28

27. 5'-deoxyadenosine nuclosidase
   5'-Deoxyadenosine + H2O -> 5'-deoxyribose + Adenine  (cytosol)
   Genes: k141_21_26

28. O-Phospho-4-hydroxy-L-threonine:2-oxoglutarate aminotransferase, EC 2.6.1.52
   L-Glutamate + 2-Oxo-3-hydroxy-4-phosphobutanoate <-> 2-Oxoglutarate + O-Phospho-4-hydroxy-L-threonine  (cytosol)
   Genes: k141_20_2

29. 2-oxoglutarate decarboxylase, EC 4.1.1.71
   2-Oxoglutarate + H+ + Thiamine diphosphate -> CO2 + Succinate semialdehyde-thiamin diphosphate anion  (cytosol)
   Genes: k141_109_80

30. 2-succinyl-6-hydroxy-2,4-cyclohexadiene 1-carboxylate synthase
   Isochorismate + Succinate semialdehyde-thiamin diphosphate anion -> 2-Succinyl-6-hydroxy-2,4-cyclohexadiene-1-carboxylate + Pyruvate + Thiamine diphosphate  (cytosol)
   Genes: k141_109_80

31. O-succinylbenzoate-CoA synthase, EC 4.2.1.113
   2-Succinyl-6-hydroxy-2,4-cyclohexadiene-1-carboxylate -> H2O + O-Succinylbenzoate  (cytosol)
   Genes: k141_109_41 or k141_109_77

32. O-succinylbenzoate-CoA ligase, EC 6.2.1.26
   ATP + CoA + O-Succinylbenzoate -> AMP + Diphosphate + O-Succinylbenzoyl-CoA  (cytosol)
   Genes: k141_109_76 or k141_273_74

33. 1,4-dihydroxy-2-napthoyl-CoA synthase
   H+ + O-Succinylbenzoyl-CoA -> 1,4-dihydroxy-2-napthoyl-CoA + H2O  (cytosol)
   Genes: k141_109_78

34. 1,4-dihydroxy-2-napthoyl-CoA thioesterase
   1,4-dihydroxy-2-napthoyl-CoA + H2O -> CoA + 1,4-Dihydroxy-2-naphthoate + H+  (cytosol)
   Genes: k141_217_10 or k141_230_139

35. 1,4-dihydroxy-2-naphthoate octaprenyltransferase
   1,4-Dihydroxy-2-naphthoate + All-trans-Octaprenyl diphosphate -> 2-Demethylmenaquinone 8 + CO2 + H+ + Diphosphate  (cytosol)
   Genes: k141_222_16

36. S-adenosylmethione:2-demethylmenaquinone methyltransferase
   2-Demethylmenaquinone 8 + S-Adenosyl-L-methionine -> S-Adenosyl-L-homocysteine + H+ + Menaquinone 8  (cytosol)
   Genes: k141_65_80

37. L-aspartate oxidase
   L-Aspartate + Menaquinone 8 -> H+ + Iminoaspartate + Menaquinol 8  (cytosol)
   Genes: k141_240_55

38. Quinolinate synthase, EC 2.5.1.72
   Dihydroxyacetone phosphate + Iminoaspartate -> 2 H2O + Phosphate + Quinolinate  (cytosol)
   Genes: k141_230_132

39. Nicotinate-nucleotide diphosphorylase (carboxylating), EC 2.4.2.19
   2 H+ + 5-Phospho-alpha-D-ribose 1-diphosphate + Quinolinate -> CO2 + Nicotinate D-ribonucleotide + Diphosphate  (cytosol)
   Genes: k141_273_5

40. 1,4-dihydroxy-2-naphthoate octaprenyltransferase, EC 2.5.1.74
   1,4-Dihydroxy-2-naphthoate + H+ + All-trans-Octaprenyl diphosphate -> 2-Demethylmenaquinol 8 + CO2 + Diphosphate  (cytosol)
   Genes: k141_48_52 or k141_6_34

41. S-adenosylmethione:2-demthylmenaquinole methyltransferase (menaquinone 8), EC 2.1.1.163
   2-Demethylmenaquinol 8 + S-Adenosyl-L-methionine -> S-Adenosyl-L-homocysteine + H+ + Menaquinol 8  (cytosol)
   Genes: k141_65_80

42. Naphthoate synthase, EC 4.1.3.36
   O-Succinylbenzoyl-CoA -> CoA + 1,4-Dihydroxy-2-naphthoate  (cytosol)
   Genes: k141_109_78 or k141_273_75

43. 1-deoxy-D-xylulose 5-phosphate synthase, EC 2.2.1.7
   Glyceraldehyde 3-phosphate + H+ + Pyruvate -> CO2 + 1-deoxy-D-xylulose 5-phosphate  (cytosol)
   Genes: k141_100_27

44. 1-deoxy-D-xylulose reductoisomerase, EC 1.1.1.267
   1-deoxy-D-xylulose 5-phosphate + H+ + NADPH -> 2-C-methyl-D-erythritol 4-phosphate + NADP+  (cytosol)
   Genes: k141_21_38

45. 2-C-methyl-D-erythritol 4-phosphate cytidylyltransferase, EC 2.7.7.60
   2-C-methyl-D-erythritol 4-phosphate + CTP + H+ -> 4-(cytidine 5'-diphospho)-2-C-methyl-D-erythritol + Diphosphate  (cytosol)
   Genes: k141_48_59 or k141_48_60

46. 4-(cytidine 5'-diphospho)-2-C-methyl-D-erythritol kinase, EC 2.7.1.148
   4-(cytidine 5'-diphospho)-2-C-methyl-D-erythritol + ATP -> 2-phospho-4-(cytidine 5'-diphospho)-2-C-methyl-D-erythritol + ADP + H+  (cytosol)
   Genes: k141_98_9

47. 2-C-methyl-D-erythritol 2,4-cyclodiphosphate synthase, EC 4.6.1.12
   2-phospho-4-(cytidine 5'-diphospho)-2-C-methyl-D-erythritol -> 2-C-methyl-D-erythritol 2,4-cyclodiphosphate + CMP  (cytosol)
   Genes: k141_48_59

48. 2C-methyl-D-erythritol 2,4 cyclodiphosphate dehydratase
   2-C-methyl-D-erythritol 2,4-cyclodiphosphate + NADH -> 1-hydroxy-2-methyl-2-(E)-butenyl 4-diphosphate + H2O + NAD+  (cytosol)
   Genes: k141_140_62

49. 1-hydroxy-2-methyl-2-(E)-butenyl 4-diphosphate reductase (dmpp), EC 1.17.1.2
   1-hydroxy-2-methyl-2-(E)-butenyl 4-diphosphate + H+ + NADH -> Dimethylallyl diphosphate + H2O + NAD+  (cytosol)
   Genes: k141_11_3 or k141_273_82

50. Dimethylallyltranstransferase, EC 2.5.1.1
   Dimethylallyl diphosphate + Isopentenyl diphosphate -> Geranyl diphosphate + Diphosphate  (cytosol)
   Genes: k141_100_26 or k141_72_36

51. Geranyltranstransferase, EC 2.5.1.10
   Geranyl diphosphate + Isopentenyl diphosphate -> Farnesyl diphosphate + Diphosphate  (cytosol)
   Genes: k141_100_26 or k141_21_39 or k141_72_36

52. Octaprenyl pyrophosphate synthase, EC 2.5.1.90
   Farnesyl diphosphate + 5 Isopentenyl diphosphate -> All-trans-Octaprenyl diphosphate + 5 Diphosphate  (cytosol)
   Genes: k141_72_36

53. Hydroxybenzoate octaprenyltransferase, EC 2.5.1.39
   4-Hydroxybenzoate + All-trans-Octaprenyl diphosphate -> 3-Octaprenyl-4-hydroxybenzoate + Diphosphate  (cytosol)
   Genes: k141_222_16

54. Octaprenyl-hydroxybenzoate decarboxylase, EC 4.1.1.98
   3-Octaprenyl-4-hydroxybenzoate + H+ -> 2-Octaprenylphenol + CO2  (cytosol)
   Genes: k141_109_126 or k141_48_52 or k141_65_88 or (k141_109_126 and k141_65_88)

55. 2-Octaprenylphenol hydroxylase
   2-Octaprenylphenol + 0.5 O2 -> 2-Octaprenyl-6-hydroxyphenol  (cytosol)
   Genes: k141_65_82

56. 2-Octaprenylphenol hydroxylase (NADPH)
   2-Octaprenylphenol + H+ + NADPH + O2 -> 2-Octaprenyl-6-hydroxyphenol + H2O + NADP+  (cytosol)
   Genes: k141_108_20

57. Undecaprenyl diphosphate synthase, EC 2.5.1.31
   Farnesyl diphosphate + 8 Isopentenyl diphosphate + H+ -> 8 Diphosphate + Undecaprenyl diphosphate  (cytosol)
   Genes: k141_21_39 or (k141_21_39 and k141_72_36)

58. Isopentenyl-diphosphate D-isomerase, EC 5.3.3.2
   Isopentenyl diphosphate <-> Dimethylallyl diphosphate  (cytosol)
   Genes: k141_108_36 or k141_158_58

59. 1-hydroxy-2-methyl-2-(E)-butenyl 4-diphosphate reductase (ipdp), EC 1.17.1.2
   1-hydroxy-2-methyl-2-(E)-butenyl 4-diphosphate + H+ + NADH -> H2O + Isopentenyl diphosphate + NAD+  (cytosol)
   Genes: k141_11_3 or k141_273_82

60. Pyridoxine 5'-phosphate synthase
   1-deoxy-D-xylulose 5-phosphate + NAD+ + O-Phospho-4-hydroxy-L-threonine -> CO2 + 2 H2O + H+ + NADH + Pyridoxine 5'-phosphate + Phosphate  (cytosol)
   Genes: k141_273_57 or (k141_240_45 and k141_273_57)

61. Pyridoxine 5'-phosphate oxidase, EC 1.4.3.5
   O2 + Pyridoxine 5'-phosphate -> Hydrogen peroxide + Pyridoxal 5'-phosphate  (cytosol)
   Genes: k141_217_58

62. D-alanine transaminase
   D-Alanine + Pyridoxal 5'-phosphate -> Pyridoxamine 5'-phosphate + Pyruvate  (cytosol)
   Genes: k141_230_6 or k141_240_32 or (k141_230_6 and k141_240_32)

63. Pyridoxamine 5'-phosphate oxidase, EC 1.4.3.5
   H2O + O2 + Pyridoxamine 5'-phosphate -> Hydrogen peroxide + Ammonium + Pyridoxal 5'-phosphate  (cytosol)
   Genes: k141_217_58

64. Alanine transaminase
   L-Alanine + Pyridoxal 5'-phosphate -> Pyridoxamine 5'-phosphate + Pyruvate  (cytosol)
   Genes: k141_230_6 or k141_240_32 or (k141_230_6 and k141_240_32)

65. Pyridoxal 5-phosphate phosphatase, EC 3.1.3.74
   H2O + Pyridoxal 5'-phosphate -> Phosphate + Pyridoxal  (cytosol)
   Genes: k141_225_15 or k141_230_116 or k141_232_29 or k141_65_58

66. Pyridoxal kinase, EC 2.7.1.35
   ATP + Pyridoxal -> ADP + H+ + Pyridoxal 5'-phosphate  (cytosol)
   Genes: k141_217_60 or k141_279_16

67. Pyridoxine 5-phosphate phosphatase, EC 3.1.3.74
   H2O + Pyridoxine 5'-phosphate -> Phosphate + Pyridoxine  (cytosol)
   Genes: k141_230_116

68. Pyridoxine kinase, EC 2.7.1.35
   ATP + Pyridoxine -> ADP + H+ + Pyridoxine 5'-phosphate  (cytosol)
   Genes: k141_217_60 or k141_279_16

69. Thiazole phosphate synthesis
   ATP + L-Cysteine + 1-deoxy-D-xylulose 5-phosphate + L-Tyrosine -> 4-Hydroxy-benzyl alcohol + 4-Methyl-5-(2-phosphoethyl)-thiazole + L-Alanine + AMP + CO2 + H2O + H+ + Diphosphate  (cytosol)
   Genes: k141_100_30 or k141_141_11 or k141_217_16 or k141_230_53 or k141_240_9 or (k141_100_24 and k141_141_13) or (k141_141_13 and k141_217_16) or (k141_141_13 and k141_240_9) or (k141_217_16 and k141_230_53) or (k141_230_53 and k141_240_9) or (k141_100_24 and k141_141_11 and k141_240_9) or (k141_100_23 and k141_100_24 and k141_141_10 and k141_141_11 and k141_141_13) or (k141_100_24 and k141_141_10 and k141_141_11 and k141_141_13 and k141_240_9) or (k141_100_24 and k141_141_10 and k141_141_11 and k141_141_12 and k141_141_13 and k141_240_9)

70. Thiamine-phosphate diphosphorylase, EC 2.5.1.3
   2-Methyl-4-amino-5-hydroxymethylpyrimidine diphosphate + 4-Methyl-5-(2-phosphoethyl)-thiazole + H+ -> Diphosphate + Thiamin monophosphate  (cytosol)
   Genes: k141_141_14 or k141_212_6

71. Thiamine-phosphate kinase, EC 2.7.4.16
   ATP + Thiamin monophosphate -> ADP + Thiamine diphosphate  (cytosol)
   Genes: k141_100_24 or k141_100_30

72. Thiamin pyrophosphatase, EC 3.6.1.-, 3.6.1.15
   H2O + Thiamine diphosphate -> H+ + Phosphate + Thiamin monophosphate  (cytosol)
   Genes: k141_208_10 or k141_28_27

73. Biotin synthase (ala-L producing)
   L-Cysteine + Dethiobiotin <-> L-Alanine + Biotin + 2 H+  (cytosol)
   Genes: k141_230_106

74. Biotin synthase, EC 2.8.1.6
   Dethiobiotin + 2 Sulfur <-> Biotin + Hydrogen sulfide  (cytosol)
   Genes: k141_230_106

75. 2-succinyl-5-enolpyruvyl-6-hydroxy-3-cyclohexene-1-carboxylate synthase, EC 2.2.1.9
   2-Oxoglutarate + H+ + Isochorismate -> 2-succinyl-5-enolpyruvyl-6-hydroxy-3-cyclohexene-1-carboxylate + CO2  (cytosol)
   Genes: k141_109_80

76. 2-succinyl-6-hydroxy-2,4-cyclohexadiene 1-carboxylate synthase, EC 4.2.99.20
   2-succinyl-5-enolpyruvyl-6-hydroxy-3-cyclohexene-1-carboxylate -> 2-Succinyl-6-hydroxy-2,4-cyclohexadiene-1-carboxylate + Pyruvate  (cytosol)
   Genes: k141_109_79 or k141_109_80

77. 4-Hydroxy-L-threonine synthase, EC 4.2.3.1
   H2O + O-Phospho-4-hydroxy-L-threonine -> 4-Hydroxy-L-threonine + Phosphate  (cytosol)
   Genes: k141_130_6

78. 4-Hydroxy-L-threonine kinase, EC 2.7.1
   4-Hydroxy-L-threonine + ATP -> ADP + H+ + O-Phospho-4-hydroxy-L-threonine  (cytosol)
   Genes: k141_130_7

79. 4-amino-4-deoxychorismate synthase, EC 2.6.1.85
   Chorismate + L-Glutamine -> 4-amino-4-deoxychorismate + L-Glutamate  (cytosol)
   Genes: k141_103_119 or k141_145_23 or (k141_103_119 and k141_145_23)

80. 4-aminobenzoate synthase, EC 4.1.3.38
   4-amino-4-deoxychorismate -> 4-Aminobenzoate + H+ + Pyruvate  (cytosol)
   Genes: k141_103_119 or k141_145_23 or k141_208_48 or k141_208_49 or k141_222_15

81. Adenosyl cobinamide kinase, EC 2.7.1.156
   Adenosyl cobinamide + ATP -> Adenosyl cobinamide phosphate + ADP + H+  (cytosol)
   Genes: k141_10_33 or k141_208_39

82. 4-amino-2-methyl-5-phosphomethylpyrimidine synthetase
   5-amino-1-(5-phospho-D-ribosyl)imidazole + H2O + NAD+ -> 4-Amino-2-methyl-5-phosphomethylpyrimidine + 2 Formate + 3 H+ + NADH  (cytosol)
   Genes: k141_141_15

83. Phosphomethylpyrimidine kinase, EC 2.7.4.7
   4-Amino-2-methyl-5-phosphomethylpyrimidine + ATP -> 2-Methyl-4-amino-5-hydroxymethylpyrimidine diphosphate + ADP  (cytosol)
   Genes: k141_212_6

84. 2-Methyl-4-amino-5-hydroxymethylpyrimidine diphosphatase
   2-Methyl-4-amino-5-hydroxymethylpyrimidine diphosphate + H2O -> 4-Amino-2-methyl-5-phosphomethylpyrimidine + H+ + Phosphate  (cytosol)
   Genes: k141_208_10 or k141_225_15

85. Aspartate 1-decarboxylase, EC 4.1.1.11, 4.1.1.15
   L-Aspartate + H+ -> Beta-Alanine + CO2  (cytosol)
   Genes: k141_220_6 or k141_99_1

86. Pantothenate synthase, EC 6.3.2.1
   Beta-Alanine + ATP + (R)-Pantoate -> AMP + H+ + (R)-Pantothenate + Diphosphate  (cytosol)
   Genes: k141_220_3

87. Pantothenate kinase, EC 2.7.1.33
   ATP + (R)-Pantothenate -> D-4'-Phosphopantothenate + ADP + H+  (cytosol)
   Genes: k141_37_3

88. Phosphopantothenate-cysteine ligase, EC 6.3.2.5
   D-4'-Phosphopantothenate + CTP + L-Cysteine -> N-((R)-4-Phosphopantothenoyl)-L-cysteine + CMP + H+ + Diphosphate  (cytosol)
   Genes: k141_158_27

89. Phosphopantothenoylcysteine decarboxylase, EC 4.1.1.36
   N-((R)-4-Phosphopantothenoyl)-L-cysteine + H+ -> CO2 + Pantetheine 4'-phosphate  (cytosol)
   Genes: k141_158_27

90. Pantetheine-phosphate adenylyltransferase, EC 2.7.7.3
   ATP + H+ + Pantetheine 4'-phosphate -> Dephospho-CoA + Diphosphate  (cytosol)
   Genes: k141_158_32

91. Dephospho-CoA kinase, EC 2.7.1.24
   ATP + Dephospho-CoA -> ADP + CoA + H+  (cytosol)
   Genes: k141_273_10

92. L-aspartate oxidase
   L-Aspartate + Ubiquinone-8 -> H+ + Iminoaspartate + Ubiquinol-8  (cytosol)
   Genes: k141_240_55

93. L-aspartate oxidase, EC 1.5.99
   L-Aspartate + Fumarate -> H+ + Iminoaspartate + Succinate  (cytosol)
   Genes: k141_240_55

94. L-aspartate oxidase, EC 1.4.3.16
   L-Aspartate + O2 -> Hydrogen peroxide + H+ + Iminoaspartate  (cytosol)
   Genes: k141_240_55

95. Biotin synthase, EC 2.8.1.6
   S-Adenosyl-L-methionine + Dethiobiotin + Sulfur -> Biotin + 5'-Deoxyadenosine + H+ + L-Methionine  (cytosol)
   Genes: k141_230_106

96. Chorismate pyruvate lyase, EC 4.1.3.40
   Chorismate -> 4-Hydroxybenzoate + Pyruvate  (cytosol)
   Genes: k141_208_49 or k141_222_15

97. Cob I yrinate a c diamide adenosyltransferase 1
   ATP + Cob-I-yrinate-a-c-diamide + H+ <-> Adenosyl-cobyrinate-a-c-diamide + Inorganic triphosphate  (cytosol)
   Genes: k141_113_8 or k141_234_14

98. Cob I yrinate a c diamide adenosyltransferase 2
   ATP + Cob-I-yrinate-a-c-diamide + H2O -> Adenosyl-cobyrinate-a-c-diamide + Phosphate + Diphosphate  (cytosol)
   Genes: k141_279_47

99. 3,4-Dihydroxy-2-butanone-4-phosphate synthase, EC 4.1.99.12
   D-Ribulose 5-phosphate -> 3,4-dihydroxy-2-butanone 4-phosphate + Formate  (cytosol)
   Genes: k141_156_32 or k141_234_23

100. Riboflavin synthase, EC 2.5.1.78, 2.5.1.9
   4-(1-D-Ribitylamino)-5-aminouracil + 3,4-dihydroxy-2-butanone 4-phosphate -> 6,7-Dimethyl-8-(1-D-ribityl)lumazine + 2 H2O + Phosphate  (cytosol)
   Genes: k141_100_32 or k141_217_32 or (k141_100_32 and k141_217_32)

101. Riboflavin synthase, EC 2.5.1.9
   2 6,7-Dimethyl-8-(1-D-ribityl)lumazine -> 4-(1-D-Ribitylamino)-5-aminouracil + Riboflavin C17H20N4O6  (cytosol)
   Genes: k141_100_32 or k141_217_32 or (k141_100_32 and k141_217_32)

102. Flavin reductase, EC 1.5.1.30, 1.5.1.41
   H+ + NADPH + Riboflavin C17H20N4O6 -> NADP+ + Reduced riboflavin  (cytosol)
   Genes: k141_65_89 or (k141_48_77 and k141_48_78)

103. Flavin reductase (NAD), EC 1.5.1.36, 1.5.1.41
   H+ + NADH + Riboflavin C17H20N4O6 -> NAD+ + Reduced riboflavin  (cytosol)
   Genes: k141_65_89

104. Riboflavin kinase, EC 2.7.1.26
   ATP + Riboflavin C17H20N4O6 -> ADP + FMN C17H19N4O9P + H+  (cytosol)
   Genes: k141_273_86

105. FMN adenylyltransferase, EC 2.7.7.2
   ATP + FMN C17H19N4O9P + H+ -> FAD + Diphosphate  (cytosol)
   Genes: k141_273_86

106. FMN reductase, EC 1.5.1.-, 1.5.1.36, 1.5.1.39, 1.5.1.41, 1.5.1.42
   FMN C17H19N4O9P + H+ + NADH -> Reduced FMN + NAD+  (cytosol)
   Genes: k141_11_29 or k141_65_89 or k141_6_26

107. FMN reductase, EC 1.5.1.-, 1.5.1.38, 1.5.1.39
   FMN C17H19N4O9P + H+ + NADPH -> Reduced FMN + NADP+  (cytosol)
   Genes: k141_11_29 or k141_65_89 or (k141_48_77 and k141_48_78)

108. 2,3-dihydroxybenzoylserine hydrolase
   2,3-dihydroxybenzoylserine + H2O -> 2,3-Dihydroxybenzoate + L-Serine  (cytosol)

109. 2,3-dihydro-2,3-dihydroxybenzoate dehydrogenase, EC 1.3.1.28
   2,3-Dihydro-2,3-dihydroxybenzoate + NAD+ <-> 2,3-Dihydroxybenzoate + H+ + NADH  (cytosol)
   Genes: k141_174_32 or k141_208_52

110. 2,3-dihydroxybenzoate adenylate synthase, EC 2.7.7.58
   2,3-Dihydroxybenzoate + ATP + H+ -> (2,3-Dihydroxybenzoyl)adenylate + Diphosphate  (cytosol)
   Genes: k141_174_34

111. Enterochelin synthase
   3 (2,3-Dihydroxybenzoyl)adenylate + 3 L-seryl-AMP -> 6 AMP + Enterochelin + 10 H+  (cytosol)
   Genes: k141_174_46

112. (L-seryl)adenylate synthase
   ATP + H+ + L-Serine <-> Diphosphate + L-seryl-AMP  (cytosol)
   Genes: k141_174_42

113. Dihydromonapterin reductase
   Dihydromonapterin + H+ + NADPH -> NADP+ + Tetrahydromonapterin  (cytosol)
   Genes: k141_128_6

114. DTBTST
   2 S-Adenosyl-L-methionine + Dethiobiotin + Sulfur -> Biotin + 2 5'-Deoxyadenosine + 2 L-Methionine  (cytosol)
   Genes: k141_230_106

115. 1-Deoxy-D-xylulose kinase, EC 2.7.1
   ATP + 1-deoxy-D-xylulose -> ADP + 1-deoxy-D-xylulose 5-phosphate + H+  (cytosol)
   Genes: k141_189_33

116. Erythrose 4-phosphate dehydrogenase, EC 1.2.1.72
   D-Erythrose 4-phosphate + H2O + NAD+ <-> 4-Phospho-D-erythronate + 2 H+ + NADH  (cytosol)
   Genes: k141_103_87 or k141_266_5

117. Erythronate 4-phosphate (4per) dehydrogenase, EC 1.1.1.290
   4-Phospho-D-erythronate + NAD+ <-> H+ + NADH + 2-Oxo-3-hydroxy-4-phosphobutanoate  (cytosol)
   Genes: k141_108_14 or k141_109_135

118. FAD reductase, EC 1.5.1.36, 1.5.1.37, 1.5.1.45
   FAD + H+ + NADH -> FADH2 + NAD+  (cytosol)
   Genes: k141_65_89

119. FAD reductase, EC 1.5.1.30, 1.5.1.45
   FAD + H+ + NADPH -> FADH2 + NADP+  (cytosol)
   Genes: k141_48_77 and k141_48_78

120. GDP diphosphokinase, EC 2.7.6.5
   ATP + GDP -> AMP + H+ + Guanosine 3',5'-bis(diphosphate)  (cytosol)
   Genes: k141_158_15 or k141_231_92

121. Guanosine-3',5'-bis(diphosphate) 3'-diphosphatase, EC 3.1.7.2
   H2O + Guanosine 3',5'-bis(diphosphate) -> GDP + Diphosphate  (cytosol)
   Genes: k141_158_15 or k141_231_95

122. Glutathione hydralase (periplasmic), EC 3.4.19.13
   Reduced glutathione + H2O -> Cys Gly + L-Glutamate  (periplasm)
   Genes: k141_145_105

123. GTP cyclohydrolase I, EC 3.5.4.16
   GTP + H2O -> 2-Amino-4-hydroxy-6-(erythro-1,2,3-trihydroxypropyl)dihydropteridine triphosphate + Formate + H+  (cytosol)
   Genes: k141_184_20 or k141_21_9

124. Dihydroneopterin triphosphate pyrophosphatase, EC 3.6.1.67
   2-Amino-4-hydroxy-6-(erythro-1,2,3-trihydroxypropyl)dihydropteridine triphosphate + H2O -> Dihydroneopterin monophosphate + H+ + Diphosphate  (cytosol)
   Genes: k141_103_68 or k141_219_33 or k141_231_44 or k141_237_52 or k141_273_13 or k141_65_54

125. Dihydroneopterin monophosphate dephosphorylase, EC 3.6.1.-
   Dihydroneopterin monophosphate + H2O -> Dihydroneopterin + Phosphate  (cytosol)
   Genes: k141_214_35 or k141_219_33 or k141_231_44 or k141_237_52 or k141_65_54

126. Dihydroneopterin aldolase reversible, EC 4.1.2.25
   Dihydroneopterin <-> 6-hydroxymethyl dihydropterin + Glycolaldehyde  (cytosol)
   Genes: k141_156_21 or k141_6_52

127. 6-hydroxymethyl-dihydropterin pyrophosphokinase, EC 2.7.6.3
   6-hydroxymethyl dihydropterin + ATP -> 6-hydroxymethyl-dihydropterin pyrophosphate + AMP + H+  (cytosol)
   Genes: k141_21_9 or k141_72_46

128. GTP cyclohydrolase II (25drapp), EC 3.5.4.25
   GTP + 3 H2O -> 2,5-Diamino-6-(ribosylamino)-4-(3H)-pyrimidinone 5'-phosphate + Formate + 2 H+ + Diphosphate  (cytosol)
   Genes: k141_156_32 or k141_234_23

129. Diaminohydroxyphosphoribosylaminopryrimidine deaminase (25drapp), EC 3.5.4.26
   2,5-Diamino-6-(ribosylamino)-4-(3H)-pyrimidinone 5'-phosphate + H2O + H+ -> 5-Amino-6-(5'-phosphoribosylamino)uracil + Ammonium  (cytosol)
   Genes: k141_100_33

130. 5-amino-6-(5-phosphoribosylamino)uracil reductase, EC 1.1.1.193
   5-Amino-6-(5'-phosphoribosylamino)uracil + H+ + NADPH -> 5-Amino-6-(5'-phosphoribitylamino)uracil + NADP+  (cytosol)
   Genes: k141_100_33

131. Pyrimidine phosphatase, EC 3.1.3.-, 3.1.3.104
   5-Amino-6-(5'-phosphoribitylamino)uracil + H2O -> 4-(1-D-Ribitylamino)-5-aminouracil + Phosphate  (cytosol)
   Genes: k141_100_32 or k141_230_33 or k141_64_12 or k141_65_46

132. GTP diphosphokinase, EC 2.7.6.5
   ATP + GTP -> AMP + Guanosine 3'-diphosphate 5'-triphosphate + H+  (cytosol)
   Genes: k141_158_15 or k141_231_92

133. Guanosine 3'-diphosphate 5'-triphosphate 3'-diphosphatase, EC 3.1.7.2
   Guanosine 3'-diphosphate 5'-triphosphate + H2O -> GTP + Diphosphate  (cytosol)
   Genes: k141_158_15 or k141_231_95

134. Guanosine-5'-triphosphate,3'-diphosphate diphosphatase, EC 3.6.1.11, 3.6.1.40
   Guanosine 3'-diphosphate 5'-triphosphate + H2O -> H+ + Phosphate + Guanosine 3',5'-bis(diphosphate)  (cytosol)
   Genes: k141_140_45 or k141_65_14

135. Hydroxyethylthiazole kinase, EC 2.7.1.50
   4-Methyl-5-(2-hydroxyethyl)-thiazole + ATP -> 4-Methyl-5-(2-phosphoethyl)-thiazole + ADP + H+  (cytosol)
   Genes: k141_100_23 or k141_212_7

136. Hydroxymethylpyrimidine kinase (ATP), EC 2.7.1.49
   4-Amino-5-hydroxymethyl-2-methylpyrimidine + ATP -> 4-Amino-2-methyl-5-phosphomethylpyrimidine + ADP + H+  (cytosol)
   Genes: k141_212_6 or k141_217_60 or k141_279_11 or k141_279_16

137. Isochorismate synthase, EC 5.4.4.2
   Chorismate <-> Isochorismate  (cytosol)
   Genes: k141_109_81 or k141_174_35

138. Isochorismatase, EC 3.3.2.1
   H2O + Isochorismate -> 2,3-Dihydro-2,3-dihydroxybenzoate + Pyruvate  (cytosol)
   Genes: k141_174_33

139. Lipoate-ATP adenylate transferase, EC 2.7.7.63, 6.3.1.20
   ATP + Lipoate + H+ -> Lipoyl-AMP + Diphosphate  (cytosol)
   Genes: k141_130_26

140. Lipoyl-adenylate protein ligase
   Lipoyl-AMP -> AMP + Lipoate (protein bound)  (cytosol)
   Genes: k141_130_26

141. 3-methyl-2-oxobutanoate hydroxymethyltransferase, EC 2.1.2.11
   3-Methyl-2-oxobutanoate + H2O + 5,10-Methylenetetrahydrofolate -> 2-Dehydropantoate + 5,6,7,8-Tetrahydrofolate  (cytosol)
   Genes: k141_220_2

142. 2-dehydropantoate 2-reductase, EC 1.1.1.169
   2-Dehydropantoate + H+ + NADPH -> NADP+ + (R)-Pantoate  (cytosol)
   Genes: k141_100_22 or k141_65_10

143. NAD diphosphatase, EC 3.6.1.22, 3.6.1.9
   H2O + NAD+ -> AMP + 2 H+ + NMN  (cytosol)
   Genes: k141_141_17 or k141_279_9

144. Nicotinamide-nucleotide adenylyltransferase, EC 2.7.7.1, 2.7.7.18
   ATP + H+ + NMN -> NAD+ + Diphosphate  (cytosol)
   Genes: k141_130_22 or k141_232_10

145. Nicotinamide-nucleotide amidase, EC 3.5.1.42
   H2O + NMN -> Ammonium + Nicotinate D-ribonucleotide  (cytosol)
   Genes: k141_48_6

146. NMN nucleosidase, EC 3.2.2.14
   H2O + NMN -> H+ + Nicotinamide + Alpha-D-Ribose 5-phosphate  (cytosol)
   Genes: k141_232_15

147. Nicotinamidase, EC 3.5.1.19
   H2O + Nicotinamide -> Nicotinate + Ammonium  (cytosol)
   Genes: k141_103_76 or k141_65_69

148. Nicotinic acid mononucleotide pyrophosphorylase, EC 6.3.4.21
   ATP + H2O + Nicotinate + 5-Phospho-alpha-D-ribose 1-diphosphate -> ADP + Nicotinate D-ribonucleotide + Phosphate + Diphosphate  (cytosol)
   Genes: k141_11_23

149. NAD kinase, EC 2.7.1.23
   ATP + NAD+ -> ADP + H+ + NADP+  (cytosol)
   Genes: k141_200_56

150. NAD synthase (nh3), EC 6.3.1.5, 6.3.5.1
   ATP + Deamino-NAD+ + Ammonium -> AMP + H+ + NAD+ + Diphosphate  (cytosol)
   Genes: k141_103_48

151. Nmn hydrolysis, EC 3.1.3.-, 3.1.3.5
   H2O + NMN -> Phosphate + N Ribosylnicotinamide  (extracellular space)
   Genes: k141_48_79

152. Pyridoxamine kinase, EC 2.7.1.35
   ATP + Pyridoxamine -> ADP + H+ + Pyridoxamine 5'-phosphate  (cytosol)
   Genes: k141_217_60 or k141_279_16

153. Ribosylnicotinamide kinase, EC 2.7.1.22
   ATP + N Ribosylnicotinamide -> ADP + H+ + NMN  (cytosol)
   Genes: k141_130_22

154. L threonine phosphate decarboxylase, EC 4.1.1.81
   H+ + L-Threonine O-3-phosphate -> D-1-Aminopropan-2-ol O-phosphate + CO2  (cytosol)
   Genes: k141_166_70

155. Thiamine kinase, EC 2.7.1.89
   ATP + Thiamin -> ADP + H+ + Thiamin monophosphate  (cytosol)
   Genes: k141_208_39

156. Tyrosine lyase, EC 4.1.99.19
   S-Adenosyl-L-methionine + NADPH + L-Tyrosine -> P-Cresol + 5'-Deoxyadenosine + Dehydroglycine + H+ + L-Methionine + NADP+  (cytosol)
   Genes: k141_141_11

157. Fe(III) reduction
   FADH2 + 2 Iron (Fe3+) -> FAD + 2 Fe2+ + 2 H+  (cytosol)
   Genes: k141_65_89

158. Iron-sulfur cluster repair
   [3Fe-4S] damaged iron-sulfur cluster + Fe2+ -> [4Fe-4S] iron-sulfur cluster  (cytosol)
   Genes: k141_15_13

159. Iron-sulfur cluster damage (peroxide, spontaneous)
   2 [4Fe-4S] iron-sulfur cluster + Hydrogen peroxide + 2 H+ -> 2 [3Fe-4S] damaged iron-sulfur cluster + 2 Iron (Fe3+) + 2 H2O  (cytosol)
   Genes: none (spontaneous)

160. Iron-sulfur cluster damage (nitrous oxide, spontaneous)
   2 [4Fe-4S] iron-sulfur cluster + 2 H+ + 2 Nitric oxide -> 2 [3Fe-4S] damaged iron-sulfur cluster + 2 Iron (Fe3+) + H2O + Nitrous oxide  (cytosol)
   Genes: none (spontaneous)

Genes: k141_208_10, k141_225_15, k141_234_80, k141_234_81, k141_130_7, k141_130_6, k141_21_26, k141_103_119, k141_145_23, k141_208_48, k141_208_49, k141_222_15, k141_10_33, k141_208_39, k141_230_6, k141_240_32, k141_65_80, k141_141_15, k141_100_33, k141_220_6, k141_99_1, k141_240_55, k141_230_106, k141_98_9, k141_113_8, k141_234_14, k141_279_47, k141_279_33, k141_28_28, k141_269_33, k141_156_32, k141_234_23, k141_174_32, k141_208_52, k141_174_34, k141_128_6, k141_231_47, k141_273_63, k141_279_23, k141_72_46, k141_109_130, k141_222_16, k141_48_52, k141_6_34, k141_109_78, k141_217_10, k141_230_139, k141_156_21, k141_6_52, k141_100_26, k141_72_36, k141_11_3, k141_273_82, k141_214_35, k141_219_33, k141_231_44, k141_237_52, k141_65_54, k141_103_68, k141_273_13, k141_273_10, k141_100_22, k141_65_10, k141_21_38, k141_100_27, k141_189_33, k141_103_87, k141_266_5, k141_174_46, k141_65_89, k141_48_77, k141_48_78, k141_214_15, k141_208_116, k141_227_5, k141_279_28, k141_15_13, k141_273_86, k141_11_29, k141_6_26, k141_21_21, k141_158_15, k141_231_92, k141_231_95, k141_53_32, k141_98_7, k141_232_34, k141_279_1, k141_21_39, k141_145_175, k141_158_53, k141_6_69, k141_217_41, k141_145_105, k141_28_20, k141_184_20, k141_21_9, k141_140_45, k141_65_14, k141_100_16, k141_100_23, k141_212_7, k141_65_38, k141_212_6, k141_217_60, k141_279_11, k141_279_16, k141_109_81, k141_174_35, k141_174_33, k141_108_36, k141_158_58, k141_130_26, k141_140_62, k141_48_59, k141_48_60, k141_220_2, k141_141_17, k141_279_9, k141_200_56, k141_103_48, k141_11_23, k141_130_22, k141_232_10, k141_48_6, k141_232_15, k141_48_79, k141_103_76, k141_65_69, k141_273_5, k141_273_75, k141_20_2, k141_109_126, k141_65_88, k141_65_82, k141_108_20, k141_109_80, k141_220_3, k141_217_58, k141_273_57, k141_240_45, k141_230_116, k141_108_14, k141_109_135, k141_100_32, k141_230_33, k141_64_12, k141_65_46, k141_37_3, k141_214_24, k141_158_27, k141_65_95, k141_98_5, k141_158_32, k141_232_29, k141_65_58, k141_230_132, k141_217_32, k141_174_42, k141_184_21, k141_214_14, k141_109_79, k141_145_31, k141_109_76, k141_273_74, k141_109_41, k141_109_77, k141_28_27, k141_166_70, k141_100_30, k141_141_11, k141_217_16, k141_230_53, k141_240_9, k141_100_24, k141_141_13, k141_141_10, k141_141_12, k141_141_14, k141_65_36, k141_65_37, k141_141_18

Subsystem: Cofactor and Prosthetic Group Biosynthesis